Pathway: Ribosome - Haemophilus influenzae PittEE (nontypeable)
KEGG pathway hip03010
Organism: Haemophilus influenzae PittEE (nontypeable) (Prokaryotes > Bacteria > other Gammaproteobacteria > Haemophilus)
Projected from a reference pathway through KEGG orthologs, so not all of it need apply to this organism.
Class: Genetic Information Processing > Translation

[Genes]
- CGSHiEE_07450: 30S ribosomal protein S2 [K02967]
- rpsC (CGSHiEE_08145): 30S ribosomal protein S3 [K02982]
- rpsD (CGSHiEE_08055): 30S ribosomal protein S4 [K02986]
- rpsE (CGSHiEE_08090): 30S ribosomal protein S5 [K02988]
- rpsF (CGSHiEE_00255): 30S ribosomal protein S6 [K02990]
- CGSHiEE_00060: 30S ribosomal protein S7 [K02992]
- rpsH (CGSHiEE_08105): 30S ribosomal protein S8 [K02994]
- rpsI (CGSHiEE_04810): 30S ribosomal protein S9 [K02996]
- rplC (CGSHiEE_08185): 50S ribosomal protein L3 [K02946]
- CGSHiEE_08060: 30S ribosomal protein S11 [K02948]
- rpsL (CGSHiEE_00055): 30S ribosomal protein S12 [K02950]
- rpsM (CGSHiEE_08065): 30S ribosomal protein S13 [K02952]
- rpsN (CGSHiEE_08110): 30S ribosomal protein S14 [K02954]
- CGSHiEE_04970: 30S ribosomal protein S15 [K02956]
- CGSHiEE_02225: 30S ribosomal protein S16 [K02959]
- rpsQ (CGSHiEE_08130): 30S ribosomal protein S17 [K02961]
- rpsR (CGSHiEE_00265): 30S ribosomal protein S18 [K02963]
- rpsS (CGSHiEE_08155): 30S ribosomal protein S19 [K02965]
- CGSHiEE_07130: 30S ribosomal protein S20 [K02968]
- rpsU (CGSHiEE_00335): 30S ribosomal protein S21 [K02970]
- rplA (CGSHiEE_00420): 50S ribosomal protein L1 [K02863]
- rplB (CGSHiEE_08160): 50S ribosomal protein L2 [K02886]
- rplD (CGSHiEE_08170): 50S ribosomal protein L4 [K02926]
- rplE (CGSHiEE_08115): 50S ribosomal protein L5 [K02931]
- rplF (CGSHiEE_08100): 50S ribosomal protein L6 [K02933]
- rplL (CGSHiEE_09015): 50S ribosomal protein L7/L12 [K02935]
- rplI (CGSHiEE_00270): 50S ribosomal protein L9 [K02939]
- rplJ (CGSHiEE_09020): 50S ribosomal protein L10 [K02864]
- rplK (CGSHiEE_00415): 50S ribosomal protein L11 [K02867]
- rplM (CGSHiEE_04815): 50S ribosomal protein L13 [K02871]
- rplN (CGSHiEE_08125): 50S ribosomal protein L14 [K02874]
- rplO (CGSHiEE_08080): 50S ribosomal protein L15 [K02876]
- rplP (CGSHiEE_08140): 50S ribosomal protein L16 [K02878]
- rplQ (CGSHiEE_08045): 50S ribosomal protein L17 [K02879]
- rplR (CGSHiEE_08095): 50S ribosomal protein L18 [K02881]
- CGSHiEE_02240: 50S ribosomal protein L19 [K02884]
- rplT (CGSHiEE_05010): 50S ribosomal protein L20 [K02887]
- rplU (CGSHiEE_07630): 50S ribosomal protein L21 [K02888]
- rplV (CGSHiEE_08150): 50S ribosomal protein L22 [K02890]
- rplW (CGSHiEE_08165): 50S ribosomal protein L23 [K02892]
- rplX (CGSHiEE_08120): 50S ribosomal protein L24 [K02895]
- CGSHiEE_05815: 50S ribosomal protein L25 [K02897]
- CGSHiEE_07635: 50S ribosomal protein L27 [K02899]
- rpmB (CGSHiEE_07205): 50S ribosomal protein L28 [K02902]
- CGSHiEE_08135: 50S ribosomal protein L29 [K02904]
- rpmD (CGSHiEE_08085): 50S ribosomal protein L30 [K02907]
- CGSHiEE_08305: 50S ribosomal protein L31 [K02909]
- rpmF (CGSHiEE_02490): 50S ribosomal protein L32 [K02911]
- rpmG (CGSHiEE_07210): 50S ribosomal protein L33 [K02913]
- CGSHiEE_06980: 50S ribosomal protein L34 [K02914]
- CGSHiEE_05015: 50S ribosomal protein L35 [K02916]
- rpmJ (CGSHiEE_08070): 50S ribosomal protein L36 [K02919]
- CGSHiEE_r09326: 16S ribosomal RNA [K01977]
- CGSHiEE_r09328: 16S ribosomal RNA [K01977]
- CGSHiEE_r09330: 16S ribosomal RNA [K01977]
- CGSHiEE_r09322: 16S ribosomal RNA [K01977]
- CGSHiEE_r09332: 16S ribosomal RNA [K01977]
- CGSHiEE_r09324: 16S ribosomal RNA [K01977]
- CGSHiEE_r09342: 23S ribosomal RNA [K01980]
- CGSHiEE_r09344: 23S ribosomal RNA [K01980]
- CGSHiEE_r09334: 23S ribosomal RNA [K01980]
- CGSHiEE_r09338: 23S ribosomal RNA [K01980]
- CGSHiEE_r09336: 23S ribosomal RNA [K01980]
- CGSHiEE_r09340: 23S ribosomal RNA [K01980]
- CGSHiEE_r09312: 5S ribosomal RNA [K01985]
- CGSHiEE_r09318: 5S ribosomal RNA [K01985]
- CGSHiEE_r09320: 5S ribosomal RNA [K01985]
- CGSHiEE_r09314: 5S ribosomal RNA [K01985]
- CGSHiEE_r09310: 5S ribosomal RNA [K01985]
- CGSHiEE_r09316: 5S ribosomal RNA [K01985]
